One subsystem of 511145.12.PATRIC.KEGGprot.bhi (csbl/cdifficile_diet_interactions), a genome-scale metabolic model of an organism or community that the file does not name: 4 reactions and 15 genes.
The model file names no subsystems; reactions are grouped by the subsystem or pathway that their identifiers have in BiGG, VMH, KEGG or MetaCyc, so a group may be only a fragment of its pathway.
The model names genes by KEGG entries, such as eco:b1478. These are probably homologs, not this organism's own genes.

1. 2-phenyl-1,3-propanediol monocarbamate:NAD+ oxidoreductase, EC 1.1.1.1
   2-Phenyl-1,3-propanediol monocarbamate + NAD <=> 3-Carbamoyl-2-phenylpropionaldehyde + NADH + H+  (cytosol)
   Genes: eco:b1478 or hya:HY04AAS1_1631 or trb:HB776_05105 or msl:Msil_1821 or eco:b0356 or pnl:PNK_1829

2. 4-hydroxy-5-phenyltetrahydro-1,3-oxazin-2-one:NAD+ oxidoreductase, EC 1.1.1.1
   4-Hydroxy-5-phenyltetrahydro-1,3-oxazin-2-one + NAD => 5-Phenyl-1,3-oxazinane-2,4-dione + NADH + H+  (cytosol)
   Genes: eco:b1478 or hya:HY04AAS1_1631 or trb:HB776_05105 or msl:Msil_1821 or eco:b0356 or pnl:PNK_1829

3. alcophosphamide:NAD+ oxidoreductase, EC 1.1.1.1
   Aldophosphamide + NADH + H+ <=> Alcophosphamide + NAD  (cytosol)
   Genes: eco:b1478 or hya:HY04AAS1_1631 or trb:HB776_05105 or msl:Msil_1821 or eco:b0356 or pnl:PNK_1829

4. 4-Glutathionyl Cyclophosphamide Hydrolase, EC 2.5.1.18
   GSH + Aldophosphamide <=> 4-Glutathionyl cyclophosphamide + H2O  (cytosol)
   Genes: mme:Marme_2978 or zpa:C3497_00910 or noe:CLI64_17800 or eco:b1635 or noh:G5V57_32405 or sjp:SJA_C1-19860 or eco:b0838 or eco:b2301 or hoh:Hoch_1299

Subsystem: Drug metabolism - cytochrome P450